AGORA2 Lactobacillus johnsonii NCC 533: Cell wall biosynthesis
Organism: Lactobacillus johnsonii NCC 533
69 reactions and 23 genes.
Reactions are grouped by the subsystem they have in other AGORA2 strains.

1. CDP-glycerol polyglycerophosphate glycerophosphotransferase
   N-Acetyl-beta-D-mannosaminyl-1,4-N-acetyl-D- glucosaminyldiphosphoundecaprenol + 45 CDPglycerol ⇌ 45 CMP + 45 H+ + Prenol-45n teichoic acid  (cytoplasm)
   Genes: 257314.11.peg.1570
   MetaNetX MNXR28650

2. D-alanine-polyphosphoribitol ligase
   45 D-alanine + 45 ATP + Prenol-45n teichoic acid → 45 AMP + 45 H2O + 45 Diphosphate + Prenol-45n teichoic acid-alanine substituted  (cytoplasm)
   Genes: 257314.11.peg.1822 and 257314.11.peg.1824 and 257314.11.peg.1825 and 257314.11.peg.1823
   MetaNetX MNXR28649

3. Teichoic acid D-alanine substituted export
   Peptidoglycan polymer (n-1 subunits) + Prenol-45n teichoic acid-alanine substituted ⇌ glycerol teichoic acid (n=45), linked, D-ala substituted + Undecaprenyl phosphate  (cytoplasm)
   MetaNetX MNXR28654

4. UDP-N-acetylglucosamine:undecaprenylphosphate N-acetylglucosamine -1-phosphate transferase, EC 2.7.8.33
   UDP-N-acetyl-alpha-D-glucosamine(2-) + Undecaprenyl phosphate → UMP + Undecaprenyl diphospho N-acetyl-glucosamine  (cytoplasm)
   Genes: 257314.11.peg.705
   MetaNetX MNXR81467

5. Minor teichoic acid synthesis (n=30)
   H2O + 30 UDP-N-acetyl-D-galactosamine(2-) + 30 UDPglucose ⇌ minor teichoic acid (acetylgalactosamine glucose phosphate, n=30) + 30 UDP + 30 UMP  (cytoplasm)
   MetaNetX MNXR84311

6. phospho-N-acetylmuramoyl-pentapeptide-transferase (gamma-glutamate), EC 2.7.8.13
   UDP-N-acetylmuramoyl-L-alanyl-gamma-D-glutamyl-L-lysyl-D-alanyl-D-alanine + Undecaprenyl phosphate → Undecaprenyl-diphospho-N-acetylmuramoyl-L-alanyl-gamma-D-glutamyl-L-lysyl-D-alanyl-D-alanine + UMP  (cytoplasm)
   Genes: 257314.11.peg.837
   MetaNetX MNXR55822

7. UDP-N-acetylglucosamine-N-acetylmuramyl-(pentapeptide)pyrophosphoryl-undecaprenol N-acetylglucosamine transferase, EC 2.4.1.227
   Undecaprenyl-diphospho-N-acetylmuramoyl-L-alanyl-gamma-D-glutamyl-L-lysyl-D-alanyl-D-alanine + UDP-N-acetyl-alpha-D-glucosamine(2-) → H+ + Undecaprenyl-diphospho-N-acetylmuramoyl-(N-acetylglucosamine)-L-alanyl-gamma-D-glutamyl-L-lysyl-D-alanyl-D-alanine + UDP  (cytoplasm)
   Genes: 257314.11.peg.839
   MetaNetX MNXR55984

8. glutamine synthetase (uaaGgla), EC 6.3.1.2
   ATP + Ammonium + Undecaprenyl-diphospho-N-acetylmuramoyl-(N-acetylglucosamine)-L-alanyl-gamma-D-glutamyl-L-lysyl-D-alanyl-D-alanine → ADP + H+ + phosphate + Undecaprenyl-diphospho-N-acetylmuramoyl-(N-acetylglucosamine)-L-alanyl-D-isoglutaminyl-L-lysyl-D-alanyl-D-alanine  (cytoplasm)
   Genes: 257314.11.peg.1454
   MetaNetX MNXR83020

9. phospho-N-acetylmuramoyl-pentapeptide-transferase (meso-2,6-diaminopimelate), EC 2.7.8.13
   Undecaprenyl phosphate + UDP-N-acetylmuramoyl-L-alanyl-D-glutamyl-meso-2,6-diaminopimeloyl-D-alanyl-D-alanine → Undecaprenyl-diphospho-N-acetylmuramoyl-L-alanyl-D-glutamyl-meso-2,6-diaminopimeloyl-D-alanyl-D-alanine + UMP  (cytoplasm)
   Genes: 257314.11.peg.837
   MetaNetX MNXR4101

10. UDP-N-acetylglucosamine-N-acetylmuramyl-(pentapeptide)pyrophosphoryl-undecaprenol N-acetylglucosamine transferase, EC 2.4.1.227
   UDP-N-acetyl-alpha-D-glucosamine(2-) + Undecaprenyl-diphospho-N-acetylmuramoyl-L-alanyl-D-glutamyl-meso-2,6-diaminopimeloyl-D-alanyl-D-alanine → H+ + Undecaprenyl-diphospho-N-acetylmuramoyl-(N-acetylglucosamine)-L-ala-D-glu-meso-2,6-diaminopimeloyl-D-ala-D-ala + UDP  (cytoplasm)
   Genes: 257314.11.peg.839
   MetaNetX MNXR55985

11. glutamine synthetase (uaagmda), EC 6.3.1.2
   ATP + Ammonium + Undecaprenyl-diphospho-N-acetylmuramoyl-(N-acetylglucosamine)-L-ala-D-glu-meso-2,6-diaminopimeloyl-D-ala-D-ala → ADP + H+ + phosphate + Undecaprenyl-diphospho-N-acetylmuramoyl-(N-acetylglucosamine)-L-alanyl-D-glutaminyl-meso-2,6-diaminopimeloyl-D-alanyl-D-alanine  (cytoplasm)
   Genes: 257314.11.peg.1454
   MetaNetX MNXR83021

12. Peptidoglycan subunit synthesis
   Peptidoglycan polymer (n-1 subunits) + H+ + Undecaprenyl-diphospho-N-acetylmuramoyl-(N-acetylglucosamine)-L-ala-D-glu-meso-2,6-diaminopimeloyl-D-ala-D-ala → Peptidoglycan polymer (n subunits) + CO2 + Undecaprenyl diphosphate  (cytoplasm)
   Genes: 257314.11.peg.520 or 257314.11.peg.1521 or 257314.11.peg.1072
   MetaNetX MNXR67415

13. undecaprenyl-diphosphatase, EC 3.6.1.27
   H2O + Undecaprenyl diphosphate → H+ + phosphate + Undecaprenyl phosphate  (cytoplasm)
   MetaNetX MNXR55989

14. Teichoic acid glucose substituted export
   Peptidoglycan polymer (n-1 subunits) + Prenol-45n teichoic acid-glucose substituted ⇌ glycerol teichoic acid (n=45), linked, glucose substituted + Undecaprenyl phosphate  (cytoplasm)
   MetaNetX MNXR28653

15. Teichoic acid unsubstituted export
   Peptidoglycan polymer (n-1 subunits) + Prenol-45n teichoic acid ⇌ glycerol teichoic acid (n=45), linked, unsubstituted + Undecaprenyl phosphate  (cytoplasm)
   MetaNetX MNXR28652

16. Polyglycerol-phosphate alpha-glucosyltransferase
   Prenol-45n teichoic acid + 45 UDPglucose ⇌ 45 H+ + Prenol-45n teichoic acid-glucose substituted + 45 UDP  (cytoplasm)
   Genes: 257314.11.peg.1578
   MetaNetX MNXR80491

17. glucosamine-1-phosphate N-acetyltransferase, EC 2.3.1.157
   Acetyl-CoA + D-Glucosamine 1-phosphate → N-Acetyl-D-glucosamine 1-phosphate + CoA + H+  (cytoplasm)
   Genes: 257314.6.220_5_4.peg
   MetaNetX MNXR2417

18. glutamine synthetase (uaaAgld), EC 6.3.1.2
   ATP + Ammonium + Undecaprenyl-diphospho-N-acetylmuramoyl-(N-acetylglucosamine)-L-alanyl-D-glutamyl-L-lysyl-D-alanyl-D-alanine → ADP + H+ + phosphate + Undecaprenyl-diphospho-N-acetylmuramoyl-(N-acetylglucosamine)-L-alanyl-D-glutaminyl-L-lysyl-D-alanyl-D-alanine  (cytoplasm)
   Genes: 257314.11.peg.1454
   MetaNetX MNXR83019

19. Hexadecanoyl(palmitoyl)-glycerol-3-phosphate O-acyltransferase
   Glycerol 3-phosphate + fa6coa,Iso-C16:0 CoA Isohexadecanoyl-CoA ⇌ 1-hexadecanoyl-sn-glycerol 3-phosphate + CoA  (cytoplasm)
   Genes: 257314.11.peg.1045 and 257314.11.peg.1362
   MetaNetX MNXR80496

20. isoheptadecanoyl-UDP-glucosyltransferase (monoglucosyl)
   1,2-Diisoheptadecanoyl-sn-glycerol + UDPglucose ⇌ H+ + Monoglucosyl-1,2 diisoheptadecanoylglycerol + UDP  (cytoplasm)
   MetaNetX MNXR80528

21. isoheptadecanoyl-UDP-glucosyltransferase (diglucosyl)
   Monoglucosyl-1,2 diisoheptadecanoylglycerol + UDPglucose ⇌ Diglucosyl-1,2 diisoheptadecanoylglycerol + H+ + UDP  (cytoplasm)
   MetaNetX MNXR80519

22. isoheptadecanoyl-lipoteichoic acid synthesis (n=24), linked, unsubstituted, EC 2.7.8.12
   24 CDPglycerol + Diglucosyl-1,2 diisoheptadecanoylglycerol ⇌ 24 CMP + 24 H+ + Isoheptadecanoyllipoteichoic acid (n=24), linked, unsubstituted  (cytoplasm)
   Genes: 257314.11.peg.1570
   MetaNetX MNXR28749

23. Isoheptadecanoyl-lipoteichoic acid synthesis n=24 linked glucose substituted
   Isoheptadecanoyllipoteichoic acid (n=24), linked, unsubstituted + 24 UDPglucose ⇌ 24 H+ + Isoheptadecanoyllipoteichoic acid (n=24), linked, glucose substituted + 24 UDP  (cytoplasm)
   Genes: 257314.11.peg.1578
   MetaNetX MNXR80537

24. Isoheptadecanoyl-lipoteichoic acid synthesis n=24 unlinked D-alanine substituted
   24 D-alanine + 24 ATP + Isoheptadecanoyllipoteichoic acid (n=24), linked, unsubstituted → 24 AMP + 24 H2O + Isoheptadecanoyllipoteichoic acid (n=24), linked, D-alanine substituted + 24 Diphosphate  (cytoplasm)
   Genes: 257314.11.peg.1822
   MetaNetX MNXR28776

25. isoheptadecanoyl-lipoteichoic acid synthesis (n=24), linked, N-acetylglucosamine substituted, EC 2.7.8.-
   Isoheptadecanoyllipoteichoic acid (n=24), linked, unsubstituted + 24 UDP-N-acetyl-alpha-D-glucosamine(2-) ⇌ 24 H+ + Isoheptadecanoyllipoteichoic acid (n=24), linked, N-acetyl-D-glucosamine + 24 UDP  (cytoplasm)
   Genes: 257314.11.peg.705
   MetaNetX MNXR67457

26. phosphoglucosamine mutase, EC 5.4.2.10
   D-Glucosamine 1-phosphate ⇌ D-Glucosamine 6-phosphate  (cytoplasm)
   Genes: 257314.6.751_3.peg
   MetaNetX MNXR4183

27. Stearoyl-glycerol-3-phosphate O-acyltransferase
   Glycerol 3-phosphate + Stearoyl-CoA (n-C18:0CoA) → 1-octadecanoyl-sn-glycerol 3-phosphate + CoA  (cytoplasm)
   Genes: 257314.11.peg.1045 and 257314.11.peg.1362
   MetaNetX MNXR92341

28. Stearoyl-UDP-glucosyltransferase monoglucosyl
   1,2-Diacyl-sn-glycerol (dioctadecanoyl, n-C18:0) + UDPglucose → H+ + Monoglucosyl-1,2 distearoylglycerol + UDP  (cytoplasm)
   MetaNetX MNXR94335

29. Stearoyl-UDP-glucosyltransferase diglucosyl
   Monoglucosyl-1,2 distearoylglycerol + UDPglucose → Diglucosyl-1,2 distearoylglycerol + H+ + UDP  (cytoplasm)
   MetaNetX MNXR80518

30. stearoyl-lipoteichoic acid synthesis (n=24), linked, unsubstituted, EC 2.7.8.12
   24 CDPglycerol + Diglucosyl-1,2 distearoylglycerol ⇌ 24 CMP + 24 H+ + Stearoyllipoteichoic acid (n=24), linked, unsubstituted  (cytoplasm)
   Genes: 257314.11.peg.1570
   MetaNetX MNXR28748

31. Stearoyl-lipoteichoic acsd synthesis n=24 linked glucose substituted
   Stearoyllipoteichoic acid (n=24), linked, unsubstituted + 24 UDPglucose ⇌ 24 H+ + Stearoyllipoteichoic acid (n=24), linked, glucose substituted + 24 UDP  (cytoplasm)
   Genes: 257314.11.peg.1578
   MetaNetX MNXR80536

32. Stearoyl-lipoteichoic acid synthesis n=24 unlinked D-alanine substituted
   24 D-alanine + 24 ATP + Stearoyllipoteichoic acid (n=24), linked, unsubstituted → 24 AMP + 24 H2O + 24 Diphosphate + Stearoyllipoteichoic acid (n=24), linked, D-alanine substituted  (cytoplasm)
   Genes: 257314.11.peg.1822
   MetaNetX MNXR28775

33. stearoyl-lipoteichoic acid synthesis (n=24), linked, N-acetylglucosamine substituted, EC 2.7.8.-
   Stearoyllipoteichoic acid (n=24), linked, unsubstituted + 24 UDP-N-acetyl-alpha-D-glucosamine(2-) ⇌ 24 H+ + Stearoyllipoteichoic acid (n=24), linked, N-acetyl-D-glucosamine + 24 UDP  (cytoplasm)
   Genes: 257314.11.peg.705
   MetaNetX MNXR67456

34. Tetradecanoyl-CoA(myristoyl)-glycerol-3-phosphate O-acyltransferase
   Glycerol 3-phosphate + Tetradecanoyl-CoA (n-C14:0CoA) ⇌ 1-tetradecanoyl-sn-glycerol 3-phosphate + CoA  (cytoplasm)
   Genes: 257314.11.peg.1045 and 257314.11.peg.1362
   MetaNetX MNXR28660

35. DTDP-4-Dehydrorhamnose 3, 5-Epimerase, EC 5.1.3.13
   dTDP-4-dehydro-6-deoxy-alpha-D-glucose(2-) → dTDP-4-dehydro-6-deoxy-L-mannose(2-)  (cytoplasm)
   Genes: 257314.11.peg.917
   MetaNetX MNXR74752

36. myristoyl-lipoteichoic acid synthesis (n=24), linked, unsubstituted, EC 2.7.8.12
   24 CDPglycerol + Diglucosyl-1,2 dimyristoylglycerol ⇌ 24 CMP + 24 H+ + Myristoyllipoteichoic acid (n=24), linked, unsubstituted  (cytoplasm)
   Genes: 257314.11.peg.1570
   MetaNetX MNXR28747

37. Myristoyl-lipoteichoic acid synthesis n=24 linked glucose substituted
   Myristoyllipoteichoic acid (n=24), linked, unsubstituted + 24 UDPglucose ⇌ 24 H+ + Myristoyllipoteichoic acid (n=24), linked, glucose substituted + 24 UDP  (cytoplasm)
   Genes: 257314.11.peg.1578
   MetaNetX MNXR80535

38. Myristoyl-lipoteichoic acid synthesis n=24 unlinked D-alanine substituted
   24 D-alanine + 24 ATP + Myristoyllipoteichoic acid (n=24), linked, unsubstituted → 24 AMP + 24 H2O + Myristoyllipoteichoic acid (n=24), linked, D-alanine substituted + 24 Diphosphate  (cytoplasm)
   Genes: 257314.11.peg.1822
   MetaNetX MNXR94336

39. myristoyl-lipoteichoic acid synthesis (n=24), linked, N-acetylglucosamine substituted, EC 2.7.8.-
   Myristoyllipoteichoic acid (n=24), linked, unsubstituted + 24 UDP-N-acetyl-alpha-D-glucosamine(2-) ⇌ 24 H+ + Myristoyllipoteichoic acid (n=24), linked, N-acetyl-D-glucosamine + 24 UDP  (cytoplasm)
   Genes: 257314.11.peg.705
   MetaNetX MNXR67455

40. palmitoyl-lipoteichoic acid synthesis (n=24), linked, unsubstituted, EC 2.7.8.12
   24 CDPglycerol + Diglucosyl-1,2 dipalmitoylglycerol ⇌ 24 CMP + 24 H+ + Palmitoyllipoteichoic acid (n=24), linked, unsubstituted  (cytoplasm)
   Genes: 257314.11.peg.1570
   MetaNetX MNXR28746

41. Palmitoyl-lipoteichoic acid synthesis n=24 linked glucose substituted
   Palmitoyllipoteichoic acid (n=24), linked, unsubstituted + 24 UDPglucose ⇌ 24 H+ + Palmitoyllipoteichoic acid (n=24), linked, glucose substituted + 24 UDP  (cytoplasm)
   Genes: 257314.11.peg.1578
   MetaNetX MNXR80534

42. Palmitoyl-lipoteichoic acid synthesis n=24 unlinked D-alanine substituted
   24 D-alanine + 24 ATP + Palmitoyllipoteichoic acid (n=24), linked, unsubstituted → 24 AMP + 24 H2O + Palmitoyllipoteichoic acid (n=24), linked, D-alanine substituted + 24 Diphosphate  (cytoplasm)
   Genes: 257314.11.peg.1822
   MetaNetX MNXR28773

43. palmitoyl-lipoteichoic acid synthesis (n=24), linked, N-acetylglucosamine substituted, EC 2.7.8.-
   Palmitoyllipoteichoic acid (n=24), linked, unsubstituted + 24 UDP-N-acetyl-alpha-D-glucosamine(2-) ⇌ 24 H+ + Palmitoyllipoteichoic acid (n=24), linked, N-acetyl-D-glucosamine + 24 UDP  (cytoplasm)
   Genes: 257314.11.peg.705
   MetaNetX MNXR67454

44. anteisopentadecanoyl-lipoteichoic acid synthesis (n=24), linked, unsubstituted, EC 2.7.8.12
   24 CDPglycerol + Diglucosyl-1,2 dianteisopentadecanoylglycerol ⇌ Anteisopentadecanoyllipoteichoic acid (n=24), linked, unsubstituted + 24 CMP + 24 H+  (cytoplasm)
   Genes: 257314.11.peg.1570
   MetaNetX MNXR28753

45. Anteisopentadecanoyl-lipoteichoic acid synthesis n=24 linked glucose substituted
   Anteisopentadecanoyllipoteichoic acid (n=24), linked, unsubstituted + 24 UDPglucose ⇌ Anteisopentadecanoyllipoteichoic acid (n=24), linked, glucose substituted + 24 H+ + 24 UDP  (cytoplasm)
   Genes: 257314.11.peg.1578
   MetaNetX MNXR80541

46. Anteisopentadecanoyl-lipoteichoic acid synthesis n=24 unlinked D-alanine substituted
   Anteisopentadecanoyllipoteichoic acid (n=24), linked, unsubstituted + 24 D-alanine + 24 ATP → Anteisopentadecanoyllipoteichoic acid (n=24), linked, D-alanine substituted + 24 AMP + 24 H2O + 24 Diphosphate  (cytoplasm)
   Genes: 257314.11.peg.1822
   MetaNetX MNXR80543

47. anteisopentadecanoyl-lipoteichoic acid synthesis (n=24), linked, N-acetylglucosamine substituted, EC 2.7.8.-
   Anteisopentadecanoyllipoteichoic acid (n=24), linked, unsubstituted + 24 UDP-N-acetyl-alpha-D-glucosamine(2-) ⇌ Anteisopentadecanoyllipoteichoic acid (n=24), linked, N-acetyl-D-glucosamine + 24 H+ + 24 UDP  (cytoplasm)
   Genes: 257314.11.peg.705
   MetaNetX MNXR67461

48. anteisoheptadecanoyl-lipoteichoic acid synthesis (n=24), linked, unsubstituted, EC 2.7.8.12
   24 CDPglycerol + Diglucosyl-1,2 dianteisoheptadecanoylglycerol ⇌ Anteisoheptadecanoyllipoteichoic acid (n=24), linked, unsubstituted + 24 CMP + 24 H+  (cytoplasm)
   Genes: 257314.11.peg.1570
   MetaNetX MNXR28750

49. Anteisoheptadecanoyl-lipoteichoic acid synthesis n=24 linked glucose substituted
   Anteisoheptadecanoyllipoteichoic acid (n=24), linked, unsubstituted + 24 UDPglucose ⇌ Anteisoheptadecanoyllipoteichoic acid (n=24), linked, glucose substituted + 24 H+ + 24 UDP  (cytoplasm)
   Genes: 257314.11.peg.1578
   MetaNetX MNXR80538

50. Anteisoheptadecanoyl-lipoteichoic acid synthesis n=24 unlinked D-alanine substituted
   Anteisoheptadecanoyllipoteichoic acid (n=24), linked, unsubstituted + 24 D-alanine + 24 ATP → Anteisoheptadecanoyllipoteichoic acid (n=24), linked, D-alanine substituted + 24 AMP + 24 H2O + 24 Diphosphate  (cytoplasm)
   Genes: 257314.11.peg.1822
   MetaNetX MNXR28777

51. anteisoheptadecanoyl-lipoteichoic acid synthesis (n=24), linked, N-acetylglucosamine substituted, EC 2.7.8.-
   Anteisoheptadecanoyllipoteichoic acid (n=24), linked, unsubstituted + 24 UDP-N-acetyl-alpha-D-glucosamine(2-) ⇌ Anteisoheptadecanoyllipoteichoic acid (n=24), linked, N-acetyl-D-glucosamine + 24 H+ + 24 UDP  (cytoplasm)
   Genes: 257314.11.peg.705
   MetaNetX MNXR67458

52. isotetradecanoyl-lipoteichoic acid synthesis (n=24), linked, unsubstituted, EC 2.7.8.12
   24 CDPglycerol + Diglucosyl-1,2 diisotetradecanoylglycerol ⇌ 24 CMP + 24 H+ + Isotetradecanoyllipoteichoic acid (n=24), linked, unsubstituted  (cytoplasm)
   Genes: 257314.11.peg.1570
   MetaNetX MNXR28751

53. Isotetradecanoyl-lipoteichoic acid synthesis n=24 linked glucose substituted
   Isotetradecanoyllipoteichoic acid (n=24), linked, unsubstituted + 24 UDPglucose ⇌ 24 H+ + Isotetradecanoyllipoteichoic acid (n=24), linked, glucose substituted + 24 UDP  (cytoplasm)
   Genes: 257314.11.peg.1578
   MetaNetX MNXR80539

54. Isotetradecanoyl-lipoteichoic acid synthesis n=24 unlinked D-alanine substituted
   24 D-alanine + 24 ATP + Isotetradecanoyllipoteichoic acid (n=24), linked, unsubstituted → 24 AMP + 24 H2O + Isotetradecanoyllipoteichoic acid (n=24), linked, D-alanine substituted + 24 Diphosphate  (cytoplasm)
   Genes: 257314.11.peg.1822
   MetaNetX MNXR28778

55. isotetradecanoyl-lipoteichoic acid synthesis (n=24), linked, N-acetylglucosamine substituted, EC 2.7.8.-
   Isotetradecanoyllipoteichoic acid (n=24), linked, unsubstituted + 24 UDP-N-acetyl-alpha-D-glucosamine(2-) ⇌ 24 H+ + Isotetradecanoyllipoteichoic acid (n=24), linked, N-acetyl-D-glucosamine + 24 UDP  (cytoplasm)
   Genes: 257314.11.peg.705
   MetaNetX MNXR67459

56. isopentadecanoyl-lipoteichoic acid synthesis (n=24), linked, unsubstituted, EC 2.7.8.12
   24 CDPglycerol + Diglucosyl-1,2 diisopentadecanoylglycerol ⇌ 24 CMP + 24 H+ + Isopentadecanoyllipoteichoic acid (n=24), linked, unsubstituted  (cytoplasm)
   Genes: 257314.11.peg.1570
   MetaNetX MNXR28752

57. Isopentadecanoyl-lipoteichoic acid synthesis n=24 linked glucose substituted
   Isopentadecanoyllipoteichoic acid (n=24), linked, unsubstituted + 24 UDPglucose ⇌ 24 H+ + Isopentadecanoyllipoteichoic acid (n=24), linked, glucose substituted + 24 UDP  (cytoplasm)
   Genes: 257314.11.peg.1578
   MetaNetX MNXR80540

58. Isopentadecanoyl-lipoteichoic acid synthesis n=24 unlinked D-alanine substituted
   24 D-alanine + 24 ATP + Isopentadecanoyllipoteichoic acid (n=24), linked, unsubstituted → 24 AMP + 24 H2O + Isopentadecanoyllipoteichoic acid (n=24), linked, D-alanine substituted + 24 Diphosphate  (cytoplasm)
   Genes: 257314.11.peg.1822
   MetaNetX MNXR28779

59. isopentadecanoyl-lipoteichoic acid synthesis (n=24), linked, N-acetylglucosamine substituted, EC 2.7.8.-
   Isopentadecanoyllipoteichoic acid (n=24), linked, unsubstituted + 24 UDP-N-acetyl-alpha-D-glucosamine(2-) ⇌ 24 H+ + Isopentadecanoyllipoteichoic acid (n=24), linked, N-acetyl-D-glucosamine + 24 UDP  (cytoplasm)
   Genes: 257314.11.peg.705
   MetaNetX MNXR67460

60. isohexadecanoyl-lipoteichoic acid synthesis (n=24), linked, unsubstituted, EC 2.7.8.12
   24 CDPglycerol + Diglucosyl-1,2 diisohexadecanoylglycerol ⇌ 24 CMP + 24 H+ + Isohexadecanoyllipoteichoic acid (n=24), linked, unsubstituted  (cytoplasm)
   Genes: 257314.11.peg.1570
   MetaNetX MNXR28754

61. Isohexadecanoyl-lipoteichoic acid synthesis n=24 linked glucose substituted
   Isohexadecanoyllipoteichoic acid (n=24), linked, unsubstituted + 24 UDPglucose ⇌ 24 H+ + Isohexadecanoyllipoteichoic acid (n=24), linked, glucose substituted + 24 UDP  (cytoplasm)
   Genes: 257314.11.peg.1578
   MetaNetX MNXR80542

62. Isohexadecanoyl-lipoteichoic acid synthesis n=24 unlinked D-alanine substituted
   24 D-alanine + 24 ATP + Isohexadecanoyllipoteichoic acid (n=24), linked, unsubstituted → 24 AMP + 24 H2O + Isohexadecanoyllipoteichoic acid (n=24), linked, D-alanine substituted + 24 Diphosphate  (cytoplasm)
   Genes: 257314.11.peg.1822
   MetaNetX MNXR28781

63. isohexadecanoyl-lipoteichoic acid synthesis (n=24), linked, N-acetylglucosamine substituted, EC 2.7.8.-
   Isohexadecanoyllipoteichoic acid (n=24), linked, unsubstituted + 24 UDP-N-acetyl-alpha-D-glucosamine(2-) ⇌ 24 H+ + Isohexadecanoyllipoteichoic acid (n=24), linked, N-acetyl-D-glucosamine + 24 UDP  (cytoplasm)
   Genes: 257314.11.peg.705
   MetaNetX MNXR67462

64. UDP-N-acetylenolpyruvoylglucosamine reductase, EC 1.1.1.158
   H+ + NADPH + UDP-N-acetyl-3-O-(1-carboxyvinyl)-D-glucosamine → NADP+ + UDP-N-acetylmuramate  (cytoplasm)
   Genes: 257314.11.peg.751
   MetaNetX MNXR55988

65. UDP-N-acetylmuramoyl-L-alanine synthetase, EC 6.3.2.8
   L-alanine + ATP + UDP-N-acetylmuramate → ADP + H+ + phosphate + UDP-N-acetylmuramoyl-L-alanine  (cytoplasm)
   Genes: 257314.11.peg.1506
   MetaNetX MNXR55986

66. UDP-N-acetylmuramoyl-L-alanyl-D-glutamate synthetase, EC 6.3.2.9
   ATP + D-Glutamate + UDP-N-acetylmuramoyl-L-alanine → ADP + H+ + phosphate + UDP-N-acetylmuramoyl-L-alanyl-D-glutamate  (cytoplasm)
   Genes: 257314.11.peg.838
   MetaNetX MNXR5205

67. UDP-N-acetylmuramoyl-L-alanyl-D-glutamyl-meso-2,6-diaminopimelate synthetase, EC 6.3.2.13
   meso-2,6-Diaminoheptanedioate + ATP + UDP-N-acetylmuramoyl-L-alanyl-D-glutamate → ADP + H+ + phosphate + UDP-N-acetylmuramoyl-L-alanyl-D-gamma-glutamyl-meso-2,6-diaminopimelate  (cytoplasm)
   MetaNetX MNXR5186

68. UDP-N-acetylmuramoyl-L-alanyl-D-glutamyl-meso-2,6-diaminopimeloyl-D-alanyl-D-alanine synthetase, EC 6.3.2.15
   D-Alanyl-D-alanine + ATP + UDP-N-acetylmuramoyl-L-alanyl-D-gamma-glutamyl-meso-2,6-diaminopimelate → ADP + H+ + phosphate + UDP-N-acetylmuramoyl-L-alanyl-D-glutamyl-meso-2,6-diaminopimeloyl-D-alanyl-D-alanine  (cytoplasm)
   Genes: 257314.11.peg.282
   MetaNetX MNXR5251

69. URFGTT, EC 2.1.1.-
   2-Octaprenyl-6-methoxy-1,4-benzoquinone + S-Adenosyl-L-methionine → 2-Octaprenyl-3-methyl-6-methoxy-1,4-benzoquinone + S-Adenosyl-L-homocysteine + H+  (cytoplasm)
   Genes: 257314.6.57_13.peg
   MetaNetX MNXR56039